AGORA 1.03 Succinivibrio dextrinosolvens H5: Glutamate metabolism
Organism: Succinivibrio dextrinosolvens H5
5 reactions and 6 genes.

1. glutamate racemase (GLUR), EC 5.1.1.3
   D-Glutamate <-> L-glutamate(1-)  (cytosol)
   Genes: g.244674.CDS.244 or g.244674.CDS.408

2. Glutamine Synthetase (GLNS), EC 6.3.1.2
   ATP + L-glutamate(1-) + Ammonium -> ADP + L-glutamine + H+ + phosphate  (cytosol)
   Genes: g.244674.CDS.851

3. glutaminase (GLUN), EC 1.4.1.13, 1.4.7.1, 3.5.1.2
   L-glutamine + H2O -> L-glutamate(1-) + Ammonium  (cytosol)
   Genes: g.244674.CDS.2176

4. glutamate dehydrogenase (NADP) (GLUDy), EC 1.4.1.13, 1.4.1.3, 1.4.1.4
   L-glutamate(1-) + H2O + NADP+ <-> 2-Oxoglutarate + H+ + NADPH + Ammonium  (cytosol)
   Genes: g.244674.CDS.1920

5. L-Glutamate:NADP+ oxidoreductase (transaminating) (GLUOX)
   2 L-glutamate(1-) + NADP+ <-> 2-Oxoglutarate + L-glutamine + H+ + NADPH  (cytosol)
   Genes: g.244674.CDS.774 and unknown gene

Genes: g.244674.CDS.851, g.244674.CDS.1920, g.244674.CDS.2176, g.244674.CDS.774, g.244674.CDS.244, g.244674.CDS.408